Amino acid metabolism in an organism or community that the file does not name (part 8 of 8)
Subsystem of Model Exported from COBRA Toolbox (gksuraishkumar/SPUM), a genome-scale metabolic model of an organism or community that the file does not name. It holds 1139 reactions and 797 genes.

994. uroporphyrinogen decarboxylase (bm00731), EC 4.1.1.37
   uroporphyrinogenI → 4 H+ + 4 CO2 + coproporphyrinogenI  (cytoplasm)
   Genes: COBRAProtein607 [BMD_0601]

995. oxygen-dependent protoporphyrinogen oxidase (bm00735), EC 1.3.3.4
   3 O2 + 2 ProtoporphyrinogenIX → 6 H2O + 2 Protoporphyrin  (cytoplasm)
   Genes: COBRAProtein612 [BMD_3961] or COBRAProtein611 [BMD_0603]

996. ferrochelatase (bm00737), EC 4.99.1.1
   Protoporphyrin + Fe2+ → 2 H+ + Heme  (cytoplasm)
   Genes: COBRAProtein615 [BMD_0602]

997. cob(I)alamin adenosyltransferase (bm00766), EC 2.5.1.17
   ATP + Cob(I)yrinatea,cdiamide → Triphosphate + Adenosylcobyrinatea,cdiamide  (cytoplasm)
   Genes: COBRAProtein635 [BMD_2594] or COBRAProtein634 [BMD_1957]

998. cob(I)yrinic acid a,c-diamide adenosyltransferase (bm00769), EC 2.5.1.17
   H+ + ATP + cobinamide → Triphosphate + Adenosylcobinamide  (cytoplasm)
   Genes: COBRAProtein635 [BMD_2594] or COBRAProtein634 [BMD_1957]

999. L-threonine-O-3-phosphate carboxy-lyase (bm00774), EC 4.1.1.81
   H+ + L-ThreonineO-3-phosphate ⇌ CO2 + D-1-Aminopropan-2-olO-phosphate  (cytoplasm)
   Genes: COBRAProtein639 [BMD_1952]

1000. alpha-ribazole 5-phosphate phosphatase (bm00777), EC 3.1.3.73
   H2O + alpha-ribazole5-phosphate → Orthophosphate + alpha-Ribazole  (cytoplasm)
   Genes: COBRAProtein641 [BMD_1955]
   Evidence: PMID 9660189, 12195810

1001. pyridoxine kinase (bm00794), EC 2.7.1.35
   ATP + pyridoxal → H+ + ADP + Pyridoxalphosphate  (cytoplasm)
   Genes: COBRAProtein656 [BMD_5201]
   Evidence: PMID 12195810, 12196147

1002. pyridoxine kinase (bm00795), EC 2.7.1.35
   ATP + pyridoxamine → H+ + ADP + pyridoxamine5-phosphate  (cytoplasm)
   Genes: COBRAProtein656 [BMD_5201]

1003. pyridoxine kinase (bm00796), EC 2.7.1.35
   ATP + pyridoxine → H+ + ADP + pyridoxine5-phosphate  (cytoplasm)
   Genes: COBRAProtein656 [BMD_5201]

1004. ADPribose diphosphatase (bm00797), EC 3.6.1.13
   H2O + ADP-ribose → 2 H+ + AMP + D-Ribose5-phosphate  (cytoplasm)
   Genes: COBRAProtein657 [BMD_4387]

1005. nucleoside-diphosphate kinase (bm00843), EC 2.7.4.6
   ATP + GDP → ADP + GTP  (cytoplasm)
   Genes: COBRAProtein677 [BMD_4314]

1006. GTP pyrophosphokinase (bm00848), EC 2.7.6.5
   ATP + GTP → AMP + Guanosine3-diphosphate5-triphosphate  (cytoplasm)
   Genes: COBRAProtein687 [BMD_4617] or COBRAProtein686 [BMD_0729]

1007. nucleoside-diphosphate kinase (bm00850), EC 2.7.4.6
   ATP + dIDP → ADP + dITP  (cytoplasm)
   Genes: COBRAProtein677 [BMD_4314]

1008. dITP/XTP pyrophosphatase (bm00851), EC 3.6.1.66
   H2O + dITP → H+ + Diphosphate + 2-Deoxyinosine5-phosphate  (cytoplasm)
   Genes: COBRAProtein689 [BMD_4689]

1009. XTP/dITP diphosphatase (bm00852), EC 3.6.1.66
   H2O + XTP → H+ + Diphosphate + Xanthosine5-phosphate  (cytoplasm)
   Genes: COBRAProtein689 [BMD_4689]

1010. allantoate deiminase (allC) (bm00867), EC 3.5.3.9
   H2O + 2 H+ + Allantoate → Ammonia + CO2 + Ureidoglycine  (cytoplasm)
   Genes: COBRAProtein694 [BMD_3036]

1011. nucleoside-diphosphate kinase (bm00889), EC 2.7.4.6
   ATP + UDP ⇌ ADP + UTP  (cytoplasm)
   Genes: COBRAProtein677 [BMD_4314]

1012. CTP synthase (bm00890), EC 6.3.4.2
   Ammonia + ATP + UTP → 2 H+ + ADP + Orthophosphate + CTP  (cytoplasm)
   Genes: COBRAProtein712 [BMD_5165]

1013. nucleoside-diphosphate kinase (bm00892), EC 2.7.4.6
   ATP + CDP → ADP + CTP  (cytoplasm)
   Genes: COBRAProtein677 [BMD_4314]

1014. cytidylate kinase (bm00893), EC 2.7.4.25
   ADP + CDP ⇌ ATP + CMP  (cytoplasm)
   Genes: COBRAProtein713 [BMD_4332]

1015. Dipeptide transport via ABC system (gly-asp) (Rt_bm00942)
   H2O [cytoplasm] + ATP [cytoplasm] + gly-asp-L_e [extracellular] → H+ [cytoplasm] + ADP [cytoplasm] + Orthophosphate [cytoplasm] + gly-asp-L [cytoplasm]
   Genes: COBRAProtein724 [BMD_1460] and COBRAProtein723 [BMD_1458] and COBRAProtein722 [BMD_1457]

1016. Dipeptide transport via ABC system (ala-asp) (Rt_bm00943)
   H2O [cytoplasm] + ATP [cytoplasm] + ala-L-asp-L_e [extracellular] → H+ [cytoplasm] + ADP [cytoplasm] + Orthophosphate [cytoplasm] + ala-L-asp-L [cytoplasm]
   Genes: COBRAProtein724 [BMD_1460] and COBRAProtein723 [BMD_1458] and COBRAProtein722 [BMD_1457]

1017. Dipeptide transport via ABC system (ala-thr) (Rt_bm00944)
   H2O [cytoplasm] + ATP [cytoplasm] + ala-L-Thr-L_e [extracellular] → H+ [cytoplasm] + ADP [cytoplasm] + Orthophosphate [cytoplasm] + ala-L-Thr-L [cytoplasm]
   Genes: COBRAProtein724 [BMD_1460] and COBRAProtein723 [BMD_1458] and COBRAProtein722 [BMD_1457]

1018. Dipeptide transport via ABC system (gly-pro) (Rt_bm00945)
   H2O [cytoplasm] + ATP [cytoplasm] + gly-pro-L_e [extracellular] → H+ [cytoplasm] + ADP [cytoplasm] + Orthophosphate [cytoplasm] + gly-pro-L [cytoplasm]
   Genes: COBRAProtein724 [BMD_1460] and COBRAProtein723 [BMD_1458] and COBRAProtein722 [BMD_1457]

1019. Dipeptide transport via ABC system (gly-asn) (Rt_bm00946)
   H2O [cytoplasm] + ATP [cytoplasm] + gly-asn-L_e [extracellular] → H+ [cytoplasm] + ADP [cytoplasm] + Orthophosphate [cytoplasm] + gly-asn-L [cytoplasm]
   Genes: COBRAProtein724 [BMD_1460] and COBRAProtein723 [BMD_1458] and COBRAProtein722 [BMD_1457]

1020. Dipeptide transport via ABC system (gly-met) (Rt_bm00947)
   H2O [cytoplasm] + ATP [cytoplasm] + Gly-Met_e [extracellular] → H+ [cytoplasm] + ADP [cytoplasm] + Orthophosphate [cytoplasm] + Gly-Met [cytoplasm]
   Genes: COBRAProtein724 [BMD_1460] and COBRAProtein723 [BMD_1458] and COBRAProtein722 [BMD_1457]

1021. Dipeptide transport via ABC system (met-ala) (Rt_bm00948)
   H2O [cytoplasm] + ATP [cytoplasm] + met-L-ala-L_e [extracellular] → H+ [cytoplasm] + ADP [cytoplasm] + Orthophosphate [cytoplasm] + met-L-ala-L [cytoplasm]
   Genes: COBRAProtein724 [BMD_1460] and COBRAProtein723 [BMD_1458] and COBRAProtein722 [BMD_1457]

1022. Dipeptide transport via ABC system (ala-leu) (Rt_bm00949)
   H2O [cytoplasm] + ATP [cytoplasm] + Ala-Leu_e [extracellular] → H+ [cytoplasm] + ADP [cytoplasm] + Orthophosphate [cytoplasm] + Ala-Leu [cytoplasm]
   Genes: COBRAProtein724 [BMD_1460] and COBRAProtein723 [BMD_1458] and COBRAProtein722 [BMD_1457]

1023. Dipeptide transport via ABC system (gly-tyr) (Rt_bm00950)
   H2O [cytoplasm] + ATP [cytoplasm] + Gly-Tyr_e [extracellular] → H+ [cytoplasm] + ADP [cytoplasm] + Orthophosphate [cytoplasm] + Gly-Tyr [cytoplasm]
   Genes: COBRAProtein724 [BMD_1460] and COBRAProtein723 [BMD_1458] and COBRAProtein722 [BMD_1457]

1024. Dipeptide transport via ABC system (gly-cys) (Rt_bm00951)
   H2O [cytoplasm] + ATP [cytoplasm] + Gly-Cys_e [extracellular] → H+ [cytoplasm] + ADP [cytoplasm] + Orthophosphate [cytoplasm] + Cys-Gly [cytoplasm]
   Genes: COBRAProtein724 [BMD_1460] and COBRAProtein723 [BMD_1458] and COBRAProtein722 [BMD_1457]

1025. Dipeptide transport via ABC system (gly-glu) (Rt_bm00952)
   H2O [cytoplasm] + ATP [cytoplasm] + gly-glu-L_e [extracellular] → H+ [cytoplasm] + ADP [cytoplasm] + Orthophosphate [cytoplasm] + gly-glu-L [cytoplasm]
   Genes: COBRAProtein724 [BMD_1460] and COBRAProtein723 [BMD_1458] and COBRAProtein722 [BMD_1457]

1026. Dipeptide transport via ABC system (ala-glu) (Rt_bm00953)
   H2O [cytoplasm] + ATP [cytoplasm] + ala-L-glu-L_e [extracellular] → H+ [cytoplasm] + ADP [cytoplasm] + Orthophosphate [cytoplasm] + ala-L-glu-L [cytoplasm]
   Genes: COBRAProtein724 [BMD_1460] and COBRAProtein723 [BMD_1458] and COBRAProtein722 [BMD_1457]

1027. Dipeptide transport via ABC system (gly-gln) (Rt_bm00954)
   H2O [cytoplasm] + ATP [cytoplasm] + Gly-Gln_e [extracellular] → H+ [cytoplasm] + ADP [cytoplasm] + Orthophosphate [cytoplasm] + Gly-Gln [cytoplasm]
   Genes: COBRAProtein724 [BMD_1460] and COBRAProtein723 [BMD_1458] and COBRAProtein722 [BMD_1457]

1028. Dipeptide transport via ABC system (ala-gln) (Rt_bm00955)
   H2O [cytoplasm] + ATP [cytoplasm] + Ala-Gln_e [extracellular] → H+ [cytoplasm] + ADP [cytoplasm] + Orthophosphate [cytoplasm] + Ala-Gln [cytoplasm]
   Genes: COBRAProtein724 [BMD_1460] and COBRAProtein723 [BMD_1458] and COBRAProtein722 [BMD_1457]

1029. Dipeptide transport via ABC system (ala-his) (Rt_bm00956)
   H2O [cytoplasm] + ATP [cytoplasm] + Ala-His_e [extracellular] → H+ [cytoplasm] + ADP [cytoplasm] + Orthophosphate [cytoplasm] + Ala-His [cytoplasm]
   Genes: COBRAProtein724 [BMD_1460] and COBRAProtein723 [BMD_1458] and COBRAProtein722 [BMD_1457]

1030. Dipeptide transport via ABC system (ala-gly) (Rt_bm00957)
   H2O [cytoplasm] + ATP [cytoplasm] + L-alanylglycine_e [extracellular] → H+ [cytoplasm] + ADP [cytoplasm] + Orthophosphate [cytoplasm] + L-alanylglycine [cytoplasm]
   Genes: COBRAProtein724 [BMD_1460] and COBRAProtein723 [BMD_1458] and COBRAProtein722 [BMD_1457]

1031. Gly-Phe ABC transporters (Rt_bm00958)
   H2O [cytoplasm] + ATP [cytoplasm] + Gly-Phe_e [extracellular] → H+ [cytoplasm] + ADP [cytoplasm] + Orthophosphate [cytoplasm] + Gly-Phe [cytoplasm]
   Genes: COBRAProtein724 [BMD_1460] and COBRAProtein723 [BMD_1458] and COBRAProtein722 [BMD_1457]

1032. Gly-Leu ABC transporters (Rt_bm00959)
   H2O [cytoplasm] + ATP [cytoplasm] + Gly-Leu_e [extracellular] → H+ [cytoplasm] + ADP [cytoplasm] + Orthophosphate [cytoplasm] + Gly-Leu [cytoplasm]
   Genes: COBRAProtein724 [BMD_1460] and COBRAProtein723 [BMD_1458] and COBRAProtein722 [BMD_1457]

1033. Maltose-ABC transport (Rt_bm00961)
   H2O [cytoplasm] + ATP [cytoplasm] + Maltose_e [extracellular] → H+ [cytoplasm] + ADP [cytoplasm] + Orthophosphate [cytoplasm] + Maltose [cytoplasm]
   Genes: COBRAProtein728 [BMD_0563] or COBRAProtein729 [BMD_1428] or COBRAProtein730 [BMD_2367]

1034. D-Glucose-ABC transport (Rt_bm00962)
   H2O [cytoplasm] + ATP [cytoplasm] + D-Glucose_e [extracellular] → H+ [cytoplasm] + ADP [cytoplasm] + Orthophosphate [cytoplasm] + D-Glucose [cytoplasm]
   Genes: COBRAProtein733 [BMD_0932] and COBRAProtein732 [BMD_0931] and COBRAProtein731 [BMD_0930]

1035. L-Arabinose-ABC transport (Rt_bm00963)
   H2O [cytoplasm] + ATP [cytoplasm] + L-Arabinose_e [extracellular] → H+ [cytoplasm] + ADP [cytoplasm] + Orthophosphate [cytoplasm] + L-Arabinose [cytoplasm]
   Genes: COBRAProtein733 [BMD_0932] and COBRAProtein732 [BMD_0931] and COBRAProtein731 [BMD_0930]

1036. Lactose-ABC transport (Rt_bm00964)
   H2O [cytoplasm] + ATP [cytoplasm] + Lactose_e [extracellular] → H+ [cytoplasm] + ADP [cytoplasm] + Orthophosphate [cytoplasm] + Lactose [cytoplasm]
   Genes: COBRAProtein733 [BMD_0932] and COBRAProtein732 [BMD_0931] and COBRAProtein731 [BMD_0930]

1037. Glycine betaine-ABC transport (Rt_bm00969)
   H2O [cytoplasm] + ATP [cytoplasm] + Glycinebetaine [extracellular] → H+ [cytoplasm] + ADP [cytoplasm] + Orthophosphate [cytoplasm] + Glycinebetaine [cytoplasm]
   Genes: (COBRAProtein749 [BMD_0860] or COBRAProtein751 [BMD_1523]) and (COBRAProtein748 [BMD_0859] or COBRAProtein752 [BMD_1524]) and (COBRAProtein750 [BMD_0861] or COBRAProtein753 [BMD_1525])

1038. L-Proline-ABC transport (Rt_bm00970)
   H2O [cytoplasm] + ATP [cytoplasm] + L-Proline_e [extracellular] → H+ [cytoplasm] + ADP [cytoplasm] + Orthophosphate [cytoplasm] + L-Proline [cytoplasm]
   Genes: (COBRAProtein749 [BMD_0860] or COBRAProtein751 [BMD_1523]) and (COBRAProtein748 [BMD_0859] or COBRAProtein752 [BMD_1524]) and (COBRAProtein750 [BMD_0861] or COBRAProtein753 [BMD_1525])

1039. Choline-ABC transport (Rt_bm00971)
   H2O [cytoplasm] + ATP [cytoplasm] + Choline [extracellular] → H+ [cytoplasm] + ADP [cytoplasm] + Orthophosphate [cytoplasm] + Choline [cytoplasm]
   Genes: COBRAProtein754 [BMD_3914] and COBRAProtein755 [BMD_3915]

1040. D-Methionine-ABC transport (Rt_bm00972)
   H2O [cytoplasm] + ATP [cytoplasm] + D-Methionine_e [extracellular] → H+ [cytoplasm] + ADP [cytoplasm] + Orthophosphate [cytoplasm] + D-Methionine [cytoplasm]
   Genes: (COBRAProtein765 [BMD_4984] or COBRAProtein760 [BMD_1585] or COBRAProtein757 [BMD_1579]) and (COBRAProtein764 [BMD_4983] or COBRAProtein761 [BMD_1586] or COBRAProtein758 [BMD_1580]) and (COBRAProtein763 [BMD_4982] or COBRAProtein762 [BMD_1588] or COBRAProtein759 [BMD_1584] or COBRAProtein756 [BMD_1578])

1041. methanesulfonate transport via ABC system (Rt_bm00976)
   H2O [cytoplasm] + ATP [cytoplasm] + Methanesulfonicacid_e [extracellular] → H+ [cytoplasm] + ADP [cytoplasm] + Orthophosphate [cytoplasm] + Methanesulfonicacid [cytoplasm]
   Genes: COBRAProtein795 [BMD_4702] and COBRAProtein794 [BMD_4701] and COBRAProtein796 [BMD_4703]

1042. butanesulfonate transport via ABC system (Rt_bm00977)
   H2O [cytoplasm] + ATP [cytoplasm] + butanesulfonate_e [extracellular] → H+ [cytoplasm] + ADP [cytoplasm] + Orthophosphate [cytoplasm] + butanesulfonate [cytoplasm]
   Genes: COBRAProtein795 [BMD_4702] and COBRAProtein794 [BMD_4701] and COBRAProtein796 [BMD_4703]

1043. hexanesulfonate transport via ABC system (Rt_bm00978)
   H2O [cytoplasm] + ATP [cytoplasm] + hexanesulfonate_e [extracellular] → H+ [cytoplasm] + ADP [cytoplasm] + Orthophosphate [cytoplasm] + hexanesulfonate [cytoplasm]
   Genes: COBRAProtein795 [BMD_4702] and COBRAProtein794 [BMD_4701] and COBRAProtein796 [BMD_4703]

1044. ethanesulfonate transport via ABC system (Rt_bm00979)
   H2O [cytoplasm] + ATP [cytoplasm] + ethanesulfonate_e [extracellular] → H+ [cytoplasm] + ADP [cytoplasm] + Orthophosphate [cytoplasm] + ethanesulfonate [cytoplasm]
   Genes: COBRAProtein795 [BMD_4702] and COBRAProtein794 [BMD_4701] and COBRAProtein796 [BMD_4703]

1045. sulfoacetate transport via ABC system (Rt_bm00980)
   H2O [cytoplasm] + ATP [cytoplasm] + Sulfoacetate_e [extracellular] → H+ [cytoplasm] + ADP [cytoplasm] + Orthophosphate [cytoplasm] + Sulfoacetate [cytoplasm]
   Genes: COBRAProtein795 [BMD_4702] and COBRAProtein794 [BMD_4701] and COBRAProtein796 [BMD_4703]

1046. Spermidine-ABC transport (Rt_bm00981)
   H2O [cytoplasm] + ATP [cytoplasm] + Spermidine_e [extracellular] → H+ [cytoplasm] + ADP [cytoplasm] + Orthophosphate [cytoplasm] + Spermidine [cytoplasm]
   Genes: COBRAProtein797 [BMD_0204] and COBRAProtein798 [BMD_0205] and COBRAProtein799 [BMD_0206] and COBRAProtein800 [BMD_0207]

1047. Putrescine-ABC transport (Rt_bm00982)
   H2O [cytoplasm] + ATP [cytoplasm] + Putrescine_e [extracellular] → H+ [cytoplasm] + ADP [cytoplasm] + Orthophosphate [cytoplasm] + Putrescine [cytoplasm]
   Genes: COBRAProtein797 [BMD_0204] and COBRAProtein798 [BMD_0205] and COBRAProtein799 [BMD_0206] and COBRAProtein800 [BMD_0207]

1048. Cobalt -ABC transport (Rt_bm00985)
   H2O [cytoplasm] + ATP [cytoplasm] + Co2+_e [extracellular] → H+ [cytoplasm] + ADP [cytoplasm] + Orthophosphate [cytoplasm] + Co2+ [cytoplasm]
   Genes: COBRAProtein806 [BMD_0162] and COBRAProtein807 [BMD_0163] and COBRAProtein808 [BMD_0164]

1049. cobalt transport in/out via permease (no H+) (Rt_bm01002)
   Co2+_e [extracellular] ⇌ Co2+ [cytoplasm]
   Genes: COBRAProtein825 [BMD_3490] or COBRAProtein824 [BMD_1152] or COBRAProtein826 [BMD_3601] or COBRAProtein823 [BMD_0339]

1050. CO2 transport via diffusion (Rt_bm00994)
   CO2_e [extracellular] ⇌ CO2 [cytoplasm]

1051. H2O transport via diffusion (Rt_bm00995)
   H2O [cytoplasm] ⇌ H2O_e [extracellular]

1052. O2 transport via diffusion (Rt_bm00996)
   O2_e [extracellular] ⇌ O2 [cytoplasm]

1053. Ammonia transport via diffusion (Rt_bm00998)
   Ammonia [extracellular] ⇌ Ammonia [cytoplasm]
   Genes: COBRAProtein818 [BMD_2615] or COBRAProtein819 [BMD_2944]

1054. magnesium transport in/out via permease (no H+) (Rt_bm01003)
   Magnesium_e [extracellular] ⇌ Magnesium [cytoplasm]
   Genes: COBRAProtein825 [BMD_3490] or COBRAProtein824 [BMD_1152] or COBRAProtein826 [BMD_3601] or COBRAProtein823 [BMD_0339]

1055. FE2+ transport (Rt_bm01004)
   Fe2+_e [extracellular] ⇌ Fe2+ [cytoplasm]
   Genes: COBRAProtein828 [BMD_3536] or COBRAProtein829 [BMD_3537] or COBRAProtein827 [BMD_0896]

1056. ferritin (bm00736), EC 1.16.3.1
   4 H+ + O2 + 4 Fe2+ → 2 H2O + 4 Fe3+  (cytoplasm)
   Genes: COBRAProtein613 [BMD_1538] or COBRAProtein614 [BMD_4554]

1057. transport arsenite (Rt_bm01011)
   arsenite [extracellular] ⇌ arsenite [cytoplasm]
   Genes: COBRAProtein843 [BMD_1906] or COBRAProtein842 [BMD_1871] or COBRAProtein841 [BMD_1071]

1058. melibiose transport in via symport (Rt_bm01026)
   H2O [cytoplasm] + ATP [cytoplasm] + Melibiose_e [extracellular] → H+ [cytoplasm] + ADP [cytoplasm] + Orthophosphate [cytoplasm] + Melibiose [cytoplasm]
   Genes: (COBRAProtein860 [BMD_1425] and COBRAProtein861 [BMD_1426] and COBRAProtein862 [BMD_1427]) or (COBRAProtein863 [BMD_2369] and COBRAProtein864 [BMD_2370] and COBRAProtein865 [BMD_2371]) or (COBRAProtein866 [BMD_2738] and COBRAProtein867 [BMD_2739] and COBRAProtein868 [BMD_2740]) or (COBRAProtein869 [BMD_2829] and COBRAProtein870 [BMD_2830] and COBRAProtein871 [BMD_2831]) or COBRAProtein859 [BMD_0606]

1059. Raffinose- ABC transport (Rt_bm01044)
   H2O [cytoplasm] + ATP [cytoplasm] + Raffinose [extracellular] → H+ [cytoplasm] + ADP [cytoplasm] + Orthophosphate [cytoplasm] + Raffinose [cytoplasm]
   Genes: (COBRAProtein860 [BMD_1425] and COBRAProtein861 [BMD_1426] and COBRAProtein862 [BMD_1427]) or (COBRAProtein863 [BMD_2369] and COBRAProtein864 [BMD_2370] and COBRAProtein865 [BMD_2371]) or (COBRAProtein866 [BMD_2738] and COBRAProtein867 [BMD_2739] and COBRAProtein868 [BMD_2740]) or (COBRAProtein869 [BMD_2829] and COBRAProtein870 [BMD_2830] and COBRAProtein871 [BMD_2831]) or COBRAProtein859 [BMD_0606]

1060. thiamine transporter ThiT (Rt_bm01107)
   Thiamine_e [extracellular] → Thiamine [cytoplasm]
   Genes: COBRAProtein996 [BMD_2523]

1061. catalase (bm01111), EC 1.11.1.6
   2 H2O2 → 2 H2O + O2  (cytoplasm)
   Genes: COBRAProtein998 [BMD_5226] or COBRAProtein997 [BMD_3040]

1062. diphosphopyridine nucleotide oxidase (bm01112), EC 1.11.1.1
   NADH + H+ + H2O2 → NAD+ + 2 H2O  (cytoplasm)

1063. ATP maintenance (bm01114)
   H2O + ATP → H+ + ADP + Orthophosphate  (cytoplasm)

1064. arylformamidase (bm01154), EC 3.5.1.9
   H2O + 5-Hydroxy-N-formyl-L-kynurenine → Formate + 5-Hydroxykynurenine  (cytoplasm)
   Genes: COBRAProtein1030 [BMD_3569]

1065. 4-carboxymuconolactone decarboxylase (bm01156), EC 4.1.1.44
   2-Carboxy-2,5-dihydro-5-oxofuran-2-acetate ⇌ CO2 + 5-oxo-4,5-dihydro-2-furylacetate  (cytoplasm)
   Genes: COBRAProtein1032 [BMD_3584] or COBRAProtein1033 [BMD_3639] or COBRAProtein1034 [BMD_5007]

1066. D-malate dehydrogenase (decarboxylating) (bm01169), EC 1.1.1.83
   NAD+ + (R)-Malate → Pyruvate + NADH + H+ + CO2  (cytoplasm)
   Genes: COBRAProtein210 [BMD_1915]

1067. catechol 2,3-dioxygenase (bm01170), EC 1.13.11.2
   O2 + Catechol → 2-Hydroxymuconatesemialdehyde  (cytoplasm)
   Genes: COBRAProtein1045 [BMD_3962]

1068. 2-hydroxymuconate semialdehyde:NAD+ 6-oxidoreductase (bm00019), EC 1.2.1.85
   NAD+ + H2O + 2-Hydroxymuconatesemialdehyde → NADH + H+ + 2-Hydroxymuconate  (cytoplasm)
   Genes: COBRAProtein25 [BMD_3575]

1069. 2-hydroxymuconate tautomerase (bm01159), EC 5.3.2.6
   2-Hydroxymuconate → gamma-Oxalocrotonate  (cytoplasm)
   Genes: COBRAProtein1037 [BMD_3570]

1070. catechol 2,3-dioxygenase (bm01171), EC 1.13.11.2
   O2 + 4-Methylcatechol → 2-Hydroxy-5-methyl-cis,cis-muconicsemialdehyde  (cytoplasm)
   Genes: COBRAProtein1045 [BMD_3962]

1071. 2-hydroxy-5-methyl-cis,cis-muconic semialdehyde:NAD+ 6-oxidoreductase (bm00018), EC 1.2.1.85
   NAD+ + H2O + 2-Hydroxy-5-methyl-cis,cis-muconicsemialdehyde → NADH + H+ + 2-Hydroxy-5-methyl-cis,cis-muconate  (cytoplasm)
   Genes: COBRAProtein25 [BMD_3575]

1072. 2-hydroxymuconate tautomerase (bm01160), EC 5.3.2.6
   2-Hydroxy-5-methyl-cis,cis-muconate → 2-Oxo-5-methyl-cis-muconate  (cytoplasm)
   Genes: COBRAProtein1037 [BMD_3570]

1073. 2-oxo-3-hexenedioate decarboxylase (bm01157), EC 4.1.1.77
   2-Oxo-5-methyl-cis-muconate → CO2 + 2-Hydroxy-cis-hex-2,4-dienoate  (cytoplasm)
   Genes: COBRAProtein1035 [BMD_3571]

1074. catechol 2,3-dioxygenase (bm01172), EC 1.13.11.2
   O2 + 3-Vinylcatechol → 2-Hydroxy-6-oxoocta-2,4,7-trienoate  (cytoplasm)
   Genes: COBRAProtein1045 [BMD_3962]

1075. catechol 2,3-dioxygenase (bm01173), EC 1.13.11.2
   O2 + 4-Chlorocatechol → 5-Chloro-2-hydroxymuconicsemialdehyde  (cytoplasm)
   Genes: COBRAProtein1045 [BMD_3962]

1076. glutarate-semialdehyde dehydrogenase (bm01185), EC 1.2.1.20
   NAD+ + H2O + 5-Oxopentanoate ⇌ NADH + H+ + Glutarate  (cytoplasm)
   Genes: COBRAProtein17 [BMD_1435] or COBRAProtein18 [BMD_4061]

1077. oxoglutarate dehydrogenase (succinyl-transferring) (bm01188), EC 1.2.4.2
   NAD+ + CoA + 2-Oxoadipate → NADH + H+ + CO2 + Glutaryl-CoA  (cytoplasm)
   Genes: COBRAProtein272 [BMD_2926]

1078. undecaprenol kinase (bm01223), EC 2.7.1.66
   ATP + di-trans,poly-cis-Undecaprenol → ADP + di-trans,poly-cis-Undecaprenylphosphate  (cytoplasm)
   Genes: COBRAProtein1066 [BMD_4536]

1079. lysophospholipase (bm01228), EC 3.1.1.5
   H2O + 1-Acyl-sn-glycero-3-phosphocholine → sn-glycero-3-Phosphocholine + Fattyacid  (cytoplasm)
   Genes: COBRAProtein422 [BMD_4843]

1080. glycerophosphoryl diester phosphodiesterase (glpQ) (bm00626), EC 3.1.4.46
   H2O + sn-glycero-3-Phosphocholine → H+ + sn-Glycerol3-phosphate + Choline  (cytoplasm)
   Genes: COBRAProtein510 [BMD_4432] or COBRAProtein509 [BMD_3995] or COBRAProtein508 [BMD_2657] or COBRAProtein507 [BMD_0466]

1081. glycerol-3-phosphate dehydrogenase (bm00445), EC 1.1.5.3
   FAD + sn-Glycerol3-phosphate → FADH2 + Dihydroxyacetonephosphate  (cytoplasm)
   Genes: COBRAProtein423 [BMD_0535]

1082. lysophospholipase (bm01229), EC 3.1.1.5
   H2O + 2-Acyl-sn-glycero-3-phosphocholine → sn-glycero-3-Phosphocholine + Fattyacid  (cytoplasm)
   Genes: COBRAProtein422 [BMD_4843]

1083. lysophospholipase (bm01230), EC 3.1.1.5
   H2O + 2-Acyl-sn-glycero-3-phosphoethanolamine → sn-Glycero-3-phosphoethanolamine + Fattyacid  (cytoplasm)
   Genes: COBRAProtein422 [BMD_4843]

1084. glycerophosphoryl diester phosphodiesterase (glpQ) (bm00627), EC 3.1.4.46
   H2O + sn-Glycero-3-phosphoethanolamine → H+ + sn-Glycerol3-phosphate + Ethanolamine  (cytoplasm)
   Genes: COBRAProtein510 [BMD_4432] or COBRAProtein509 [BMD_3995] or COBRAProtein508 [BMD_2657] or COBRAProtein507 [BMD_0466]

1085. lysophospholipase (bm01231), EC 3.1.1.5
   H2O + 1-Acyl-sn-glycero-3-phosphoethanolamine → sn-Glycero-3-phosphoethanolamine + Fattyacid  (cytoplasm)
   Genes: COBRAProtein422 [BMD_4843]

1086. nicotinamide-nucleotide amidase (bm01233), EC 3.5.1.42
   H2O + NicotinamideD-ribonucleotide → Ammonia + NicotinateD-ribonucleotide  (cytoplasm)
   Genes: COBRAProtein1070 [BMD_4107]

1087. phosphoribosyl 1,2-cyclic phosphate phosphodiesterase (bm01234), EC 3.1.4.55
   H2O + Benzamide ⇌ Ammonia + benzoate  (cytoplasm)
   Genes: COBRAProtein1071 [BMD_1044]

1088. 2-(1,2-epoxy-1,2-dihydrophenyl)acetyl-CoA isomerase (bm01246), EC 5.3.3.18
   2-(1,2-Epoxy-1,2-dihydrophenyl)acetyl-CoA ⇌ 2-Oxepin-2(3H)-ylideneacetyl-CoA  (cytoplasm)
   Genes: COBRAProtein1079 [BMD_2326]

1089. thiazole tautomerase (bm01247), EC 5.3.99.10
   2-[(2R,5Z)-2-Carboxy-4-methylthiazol-5(2H)-ylidene]ethylphosphate ⇌ 2-(2-Carboxy-4-methylthiazol-5-yl)ethylphosphate  (cytoplasm)
   Genes: COBRAProtein1080 [BMD_0551]

1090. lipoate---protein ligase (bm01249), EC 6.3.1.20
   ATP + (R)-Lipoate + Apoprotein → AMP + Diphosphate + ProteinN6-(lipoyl)lysine  (cytoplasm)
   Genes: COBRAProtein1082 [BMD_0611] or COBRAProtein1083 [BMD_4467]

1091. (3R)-3-Hydroxybutanoyl-[acyl-carrier-protein] hydro-lyase|3-hydroxyacyl-[acyl-carrier-protein] dehydratase (n-C6:0)|3hydroxyacyl-acp dehydratase (c6:0) (bm01521), EC 4.2.1.59
   (3R)-3-Hydroxybutanoyl-[acyl-carrierprotein] ⇌ H2O + But-2-enoyl-[acyl-carrierprotein]  (cytoplasm)
   Genes: COBRAProtein576 [BMD_5123]

1092. aldehyde reductase (bm01515), EC 1.3.1.9
   NADH + H+ + But-2-enoyl-[acyl-carrierprotein] → NAD+ + Butyryl-[acp]  (cytoplasm)
   Genes: COBRAProtein577 [BMD_3353]

1093. Hexadecanoyl-[acyl-carrier protein:malonyl-CoA|C-acyltransferase(decarboxylating, oxoacyl- and enoyl-reducing and|thioester-hydrolysing) (bm01544), EC 1.3.1.10
   H+ + NADPH + But-2-enoyl-[acyl-carrierprotein] → NADP+ + Butyryl-[acp]  (cytoplasm)
   Genes: COBRAProtein577 [BMD_3353]

1094. (3R)-3-Hydroxybutanoyl-[acyl-carrier-protein] hydro-lyase|3-hydroxyacyl-[acyl-carrier-protein] dehydratase (n-C10:0)|(3R)-3-Hydroxydecanoyl-[acyl-carrier protein] hydro-lyase|3hydroxyacyl-acp dehydratase (c10:0) (bm01522), EC 4.2.1.59
   (R)-3-Hydroxyhexanoyl-[acp] ⇌ H2O + trans-Hex-2-enoyl-[acp]  (cytoplasm)
   Genes: COBRAProtein576 [BMD_5123]

1095. Decanoyl-[acyl-carrier protein]:malonyl-CoA|C-acyltransferase(decarboxylating, oxoacyl- and enoyl-reducing)|enoyl-[acyl-carrier-protein] reductase (NADH) (n-C10:0)|2enoyl-acp reductase (c10:0) (bm01518), EC 1.3.1.9
   NADH + H+ + trans-Hex-2-enoyl-[acp] → NAD+ + Hexanoyl-[acp]  (cytoplasm)
   Genes: COBRAProtein577 [BMD_3353]

1096. UDP-N-acetyl-D-glucosamine 2-epimerase|UDP-N-acetyl-D-glucosamine 2-epimerase (Hydrolysis) (bm01548), EC 1.3.1.10
   H+ + NADPH + trans-Hex-2-enoyl-[acp] → NADP+ + Hexanoyl-[acp]  (cytoplasm)
   Genes: COBRAProtein577 [BMD_3353]

1097. (3R)-3-Hydroxypalmitoyl-[acyl-carrier-protein] hydro-lyase|3-hydroxyacyl-[acyl-carrier-protein] dehydratase (n-C16:0)|3hydroxyacyl-acp dehydratase (c16:0) (bm01523), EC 4.2.1.59
   (R)-3-Hydroxydodecanoyl-[acp] ⇌ H2O + trans-Dodec-2-enoyl-[acp]  (cytoplasm)
   Genes: COBRAProtein576 [BMD_5123]

1098. Decanoyl-[acyl-carrier protein]:malonyl-CoA|C-acyltransferase(decarboxylating, oxoacyl- and enoyl-reducing and|thioester-hydrolysing)|enoyl-[acyl-carrier-protein] reductase (NADPH) (n-C10:0) (bm01546), EC 1.3.1.10
   H+ + NADPH + trans-Dodec-2-enoyl-[acp] → NADP+ + Dodecanoyl-[acyl-carrierprotein]  (cytoplasm)
   Genes: COBRAProtein577 [BMD_3353]

1099. Dodecanoyl-[acyl-carrier protein]:malonyl-CoA|C-acyltransferase(decarboxylating, oxoacyl- and enoyl-reducing)|enoyl-[acyl-carrier-protein] reductase (NADH) (n-C12:0)|2enoyl-acp reductase (c12:0) (bm01559), EC 1.3.1.9
   NADH + H+ + trans-Dodec-2-enoyl-[acp] → NAD+ + Dodecanoyl-[acyl-carrierprotein]  (cytoplasm)
   Genes: COBRAProtein577 [BMD_3353]

1100. (3R)-3-Hydroxybutanoyl-[acyl-carrier-protein] hydro-lyase|3-hydroxyacyl-[acyl-carrier-protein] dehydratase (n-C12:0)|3hydroxyacyl-acp dehydratase (c12:0) (bm01524), EC 4.2.1.59
   (3R)-3-Hydroxypalmitoyl-[acyl-carrierprotein] ⇌ H2O + trans-Hexadec-2-enoyl-[acp]  (cytoplasm)
   Genes: COBRAProtein576 [BMD_5123]

1101. (3R)-3-Hydroxybutanoyl-[acyl-carrier-protein] hydro-lyase|3hydroxyacyl-acp dehydratase (c4:0) (bm01520), EC 1.3.1.9
   NADH + H+ + trans-Hexadec-2-enoyl-[acp] → NAD+ + Hexadecanoyl-[acp]  (cytoplasm)
   Genes: COBRAProtein577 [BMD_3353]

1102. Dodecanoyl-[acyl-carrier protein]: malonyl-CoA|C-acyltransferase(decarboxylating, oxoacyl- and enoyl-reducing and|thioester-hydrolysing)|enoyl-[acyl-carrier-protein] reductase (NADPH) (n-C12:0) (bm01545), EC 1.3.1.10
   H+ + NADPH + trans-Hexadec-2-enoyl-[acp] → NADP+ + Hexadecanoyl-[acp]  (cytoplasm)
   Genes: COBRAProtein577 [BMD_3353]

1103. (3R)-3-Hydroxybutanoyl-[acyl-carrier-protein] hydro-lyase|(3R)-3-Hydroxyoctanoyl-[acyl-carrier-protein] hydro-lyase|3-hydroxyacyl-[acyl-carrier-protein] dehydratase (n-C8:0)|3hydroxyacyl-acp dehydratase (c8:0) (bm01525), EC 4.2.1.59
   (3R)-3-Hydroxydecanoyl-[acyl-carrierprotein] ⇌ H2O + trans-Dec-2-enoyl-[acp]  (cytoplasm)
   Genes: COBRAProtein576 [BMD_5123]

1104. Hexadecanoyl-[acyl-carrier protein]:malonyl-CoA|C-acyltransferase(decarboxylating, oxoacyl- and enoyl-reducing)|2enoyl-acp reductase (c16:0) (bm01519), EC 1.3.1.9
   NADH + H+ + trans-Dec-2-enoyl-[acp] → NAD+ + Decanoyl-[acp]  (cytoplasm)
   Genes: COBRAProtein577 [BMD_3353]

1105. Hexanoyl-[acyl-carrier protein]:oxoacyl- and enoyl-reducing and|thioester-hydrolysing)|enoyl-[acyl-carrier-protein] reductase (NADPH) (n-C6:0) (bm01547), EC 1.3.1.10
   H+ + NADPH + trans-Dec-2-enoyl-[acp] → NADP+ + Decanoyl-[acp]  (cytoplasm)
   Genes: COBRAProtein577 [BMD_3353]

1106. (3R)-3-Hydroxypalmitoyl-[acyl-carrier-protein] hydro-lyase|3-hydroxyacyl-[acyl-carrier-protein] dehydratase (n-C14:0) (bm01526), EC 4.2.1.59
   (3R)-3-Hydroxyoctanoyl-[acyl-carrierprotein] ⇌ H2O + trans-Oct-2-enoyl-[acp]  (cytoplasm)
   Genes: COBRAProtein576 [BMD_5123]

1107. Butyryl-[acyl-carrier protein]:malonyl-CoA|C-acyltransferase(decarboxylating, oxoacyl- and enoyl-reducing and|thioester-hydrolysing)|enoyl-[acyl-carrier-protein] reductase (NADPH) (n-C4:0) (bm01543), EC 1.3.1.10
   H+ + NADPH + trans-Oct-2-enoyl-[acp] → NADP+ + octanoyl-[acyl-carrierprotein]  (cytoplasm)
   Genes: COBRAProtein577 [BMD_3353]

1108. (3R)-3-Hydroxypalmitoyl-[acyl-carrier-protein]:NADP+ oxidoreductase|3-oxoacyl-[acyl-carrier-protein] reductase (n-C16:0)|3oxoacyl-acp reductase (c16:0) (bm01527), EC 4.2.1.59
   (3R)-3-Hydroxytetradecanoyl-[acyl-carrierprotein] ⇌ H2O + trans-Tetradec-2-enoyl-[acp]  (cytoplasm)
   Genes: COBRAProtein576 [BMD_5123]

1109. aldehyde reductase (bm01516), EC 1.3.1.9
   NADH + H+ + trans-Tetradec-2-enoyl-[acp] → NAD+ + Tetradecanoyl-[acp]  (cytoplasm)
   Genes: COBRAProtein577 [BMD_3353]

1110. Octanoyl-[acyl-carrier protein]:malonyl-CoA|C-acyltransferase(decarboxylating, oxoacyl- and enoyl-reducing and|thioester-hydrolysing)|enoyl-[acyl-carrier-protein] reductase (NADPH) (n-C8:0) (bm01542), EC 1.3.1.10
   H+ + NADPH + trans-Tetradec-2-enoyl-[acp] → NADP+ + Tetradecanoyl-[acp]  (cytoplasm)
   Genes: COBRAProtein577 [BMD_3353]

1111. dTDPglucose 4,6-hydro-lyase|dTDPglucose 4,6-dehydratase|dTDP-glucose 4,6-dehydratase|dtdp-glucose 4,6-dehydratase (bm01553), EC 4.2.1.46
   dTDP-glucose → L-Alanine + H2O  (cytoplasm)
   Genes: COBRAProtein19 [BMD_2413]

1112. glycolaldehyde:NAD+ oxidoreductase|Glycolaldehyde dehydrogenase|glycolaldehyde:NAD+ oxidoreductase|GCALDDr|Glycolaldehydedehydrogenase|glycolaldehyde dehydrogenase (bm01618), EC 6.2.1.3
   H+ + ATP + CoA + Hexadecanoicacid → AMP + Diphosphate + palmitoyl-CoA(n-C16:0CoA)  (cytoplasm)
   Genes: COBRAProtein1104 [BMD_0612] or COBRAProtein1106 [BMD_4716] or COBRAProtein1108 [BMD_4910] or COBRAProtein1105 [BMD_2317] or COBRAProtein1107 [BMD_4720]

1113. FACOAL150(anteiso)|fatty-acid--CoA ligase (anteiso-C15:0) (bm01623), EC 6.2.1.3
   H+ + ATP + CoA + fa1 → AMP + Diphosphate + fa1coa  (cytoplasm)
   Genes: COBRAProtein1104 [BMD_0612] or COBRAProtein1105 [BMD_2317] or COBRAProtein1107 [BMD_4720]

1114. FACOAL150(ISO)|fatty-acid--CoA ligase (Iso-C15:0) (bm01624), EC 6.2.1.3
   H+ + ATP + CoA + fa4 → AMP + Diphosphate + fa4coa  (cytoplasm)
   Genes: COBRAProtein1104 [BMD_0612] or COBRAProtein1105 [BMD_2317] or COBRAProtein1107 [BMD_4720]

1115. FACOAL160(ISO)|fatty-acid--CoA ligase (Iso-C16:0) (bm01625), EC 6.2.1.3
   H+ + ATP + CoA + fa3 → AMP + Diphosphate + fa3coa  (cytoplasm)
   Genes: COBRAProtein1104 [BMD_0612] or COBRAProtein1105 [BMD_2317] or COBRAProtein1107 [BMD_4720]

1116. FACOAL170(anteiso)|fatty-acid--CoA ligase (anteiso-C17:0) (bm01626), EC 6.2.1.3
   H+ + ATP + CoA + fa6 → AMP + Diphosphate + fa6coa  (cytoplasm)
   Genes: COBRAProtein1104 [BMD_0612] or COBRAProtein1105 [BMD_2317] or COBRAProtein1107 [BMD_4720]

1117. FACOAL170(ISO)|fatty-acid--CoA ligase (Iso-C17:0) (bm01627), EC 6.2.1.3
   H+ + ATP + CoA + fa12 → AMP + Diphosphate + fa12coa  (cytoplasm)
   Genes: COBRAProtein1104 [BMD_0612] or COBRAProtein1105 [BMD_2317] or COBRAProtein1107 [BMD_4720]

1118. GGTT|geranylgeranyltranstransferase (bm01628), EC 6.2.1.3
   H+ + ATP + CoA + fa11 → AMP + Diphosphate + fa11coa  (cytoplasm)
   Genes: COBRAProtein1104 [BMD_0612] or COBRAProtein1105 [BMD_2317] or COBRAProtein1107 [BMD_4720]

1119. (S)-2-methylbutanoyl-CoA:oxygen 2,3-oxidoreductase|acyl-CoA dehydrogenase (2-methylbutnoyl-CoA) (bm01647)
   O2 + 2 2-Methylbutanoyl-CoA → 2 H2O + 2 FAD  (cytoplasm)

1120. galactose mutarotase (bm01676), EC 5.1.3.3
   BGAL → D-Galactose  (cytoplasm)
   Genes: COBRAProtein1077 [BMD_1850]

1121. TrSTAR (Rt_bm01694)
   H+ [cytoplasm] + Starch(n) [cytoplasm] → H+_e [extracellular] + Starch_e [extracellular]
   Genes: (COBRAProtein860 [BMD_1425] and COBRAProtein861 [BMD_1426] and COBRAProtein862 [BMD_1427]) or (COBRAProtein863 [BMD_2369] and COBRAProtein864 [BMD_2370] and COBRAProtein865 [BMD_2371]) or (COBRAProtein866 [BMD_2738] and COBRAProtein867 [BMD_2739] and COBRAProtein868 [BMD_2740]) or (COBRAProtein869 [BMD_2829] and COBRAProtein870 [BMD_2830] and COBRAProtein871 [BMD_2831]) or COBRAProtein859 [BMD_0606]

1122. xylose isomerase (bm00323), EC 5.3.1.5
   D-xylulose ⇌ D-Xylose  (cytoplasm)
   Genes: COBRAProtein318 [BMD_1858]

1123. aldehyde reductase (Xylitol) (bm00437), EC 1.1.1.21
   H+ + NADPH + D-Xylose ⇌ NADP+ + Xylitol  (cytoplasm)

1124. Sorbitol dehydrogenase (bm00335), EC 1.1.1.14
   NAD+ + Xylitol ⇌ NADH + H+ + D-xylulose  (cytoplasm)
   Genes: COBRAProtein325 [BMD_3588]

Boundary reactions, extracellular, both ways: D-Glucose_e; Calcium_e; H2O_e; O2_e; Ammonia; Potassium_e; Magnesium_e; Fe2+_e; H+_e; Orthophosphate_e; Shikimate3-phosphate_e.

Boundary reactions, extracellular, leaves the system: CO2_e; Riboflavin_e; (R)-3-Hydroxybutanoate_e; Urea.